O-glycan degradation in Escherichia coli O104 H4 str 2011C 3493
Subsystem of AGORA2 Escherichia coli O104 H4 str 2011C 3493, a genome-scale metabolic model of Escherichia coli O104 H4 str 2011C 3493, version 2.01. It holds 4 reactions and 1 gene.

- CMP-N-acetyl-beta-neuraminate(2-) + ganglioside GM1 ⇌ CMP + GD1b + H+ in the cytosol. GD1b synthase, encoded by O3K_19400.
- N-Acetyl-D-galactosaminyl-1,4-beta-N-acetylneuraminyl-2,3-alpha-D- galactosyl-1,4-beta-D-glucosylceramide + CMP-N-acetyl-beta-neuraminate(2-) ⇌ CMP + GD2 + H+ in the cytosol. GD2 synthase, encoded by O3K_19400.
- CMP-N-acetyl-beta-neuraminate(2-) + GT1a ⇌ CMP + GQ1 + H+ in the cytosol. GQ1 synthase, encoded by O3K_19400.
- CMP-N-acetyl-beta-neuraminate(2-) + N-acetylneuraminosyl-D-galactosyl-N-acetyl-D-galactosaminyl-(N-acetylneuraminosyl)-D-galactosyl-D-glucosylceramide dianion ⇌ CMP + GT1b + H+ in the cytosol. GT1b synthase, encoded by O3K_19400.